Novobiocin biosynthesis in Corynebacterium glutamicum (strain ATCC 13032 / K051)
Subsystem of Path2Models BMID000000142410, a genome-scale metabolic model of Corynebacterium glutamicum (strain ATCC 13032 / K051). It holds 2 reactions and 3 genes.
The model assigns no subsystems; reactions are grouped by the KEGG pathway of their KEGG reaction, so a group may be only a fragment of its pathway. Arrows are two-way because the pipeline did not curate directions.

reaction | equation | compartment | EC | gene rule | PMID
L-tyrosine:2-oxoglutarate aminotransferase | 2-oxoglutarate + L-tyrosine zwitterion <=> 3-(4-hydroxyphenyl)pyruvate + L-glutamate | intracellular | 2.6.1.1, 2.6.1.5, 2.6.1.57, 2.6.1.9 | WA5_0215 or WA5_2020 | -
Prephenate:NAD+ oxidoreductase(decarboxylating) | prephenate + NAD(+) <=> NADH(2-) + CO(2) + 3-(4-hydroxyphenyl)pyruvate | intracellular | 1.3.1.12, 1.3.1.43, 1.3.1.52 | WA5_0223 | -

Genes: WA5_0215, WA5_2020, WA5_0223